ZS_bin_24_pep (JianfengLiu1/Biohydrogen_GEMs_iMeta): Vitamins and Cofactor Biosynthesis
Organism: an organism or community that the file does not name
3 reactions.
The model file names no subsystems; reactions are grouped by the subsystem or pathway that their identifiers have in BiGG, VMH, KEGG or MetaCyc, so a group may be only a fragment of its pathway.

reaction | equation | compartment | EC | gene rule | PMID
Acyl Carrier Protein Synthase | Coenzyme A + H2O => 2 H+ + Pantetheine 4'-phosphate + Adenosine 3',5'-bisphosphate | cytosol | 3.6.1.- | - | -
5-hydroxybenzimidazole synthase | 5-amino-1-(5-phospho-D-ribosyl)imidazole => 5-hydroxybenzimidazole + Formate + Ammonium + Phosphate | cytosol | - | - | -
5-hydroxybenzimidazole methyltransferase | 5-hydroxybenzimidazole + 2 S-Adenosyl-L-methionine + Nicotinamide adenine dinucleotide phosphate - reduced => 5,6-Dimethylbenzimidazole + 2 S-Adenosyl-L-homocysteine + H2O + H+ + Nicotinamide adenine dinucleotide phosphate | cytosol | - | - | -